ethylbenzene degradation (anaerobic) in an organism or community that the file does not name
Subsystem of SRR22360839_bin.3 (ParkinsonLab/Chicken_microbiome), a genome-scale metabolic model of an organism or community that the file does not name. It holds 19 reactions and 1 gene.

1. Succinyl-CoA:acetyl-CoA C-acyltransferase, EC 2.3.1.9, 2.3.1.16
   CoA + 3-Oxoadipyl-CoA => Acetyl-CoA + Succinyl-CoA  (cytosol)
   Genes: k141_100792_1423_263
   KEGG R00829; MetaNetX MNXR94967

2. acetyl-CoA:propanoyl-CoA 2-C-acetyltransferase, EC 2.3.1.9, 2.3.1.16
   Acetyl-CoA + Propionyl-CoA <=> CoA + 2-Methylacetoacetyl-CoA  (cytosol)
   Genes: k141_100792_1423_263
   KEGG R00927; MetaNetX MNXR95195

3. butanoyl-CoA:acetyl-CoA C-butanoyltransferase, EC 2.3.1.9, 2.3.1.16
   Acetyl-CoA + Butyryl-CoA <=> CoA + 3-Oxohexanoyl-CoA  (cytosol)
   Genes: k141_100792_1423_263
   KEGG R01177; MetaNetX MNXR95196

4. Octanoyl-CoA:acetyl-CoA C-acyltransferase, EC 2.3.1.9, 2.3.1.16
   Acetyl-CoA + Octanoyl-CoA <=> CoA + 3-Oxodecanoyl-CoA  (cytosol)
   Genes: k141_100792_1423_263
   KEGG R03778; MetaNetX MNXR95198

5. myristoyl-CoA:acetylCoA C-myristoyltransferase, EC 2.3.1.9, 2.3.1.16
   Acetyl-CoA + Myristoyl-CoA <=> CoA + 3-Oxopalmitoyl-CoA  (cytosol)
   Genes: k141_100792_1423_263
   KEGG R03991; MetaNetX MNXR95203

6. Decanoyl-CoA:acetyl-CoA C-acyltransferase, EC 2.3.1.9, 2.3.1.16
   Acetyl-CoA + Decanoyl-CoA <=> CoA + 3-Oxododecanoyl-CoA  (cytosol)
   Genes: k141_100792_1423_263
   KEGG R04742; MetaNetX MNXR95200

7. Hexanoyl-CoA:acetyl-CoA C-acyltransferase, EC 2.3.1.9, 2.3.1.16
   Acetyl-CoA + Hexanoyl-CoA <=> CoA + 3-Oxooctanoyl-CoA  (cytosol)
   Genes: k141_100792_1423_263
   KEGG R04747; MetaNetX MNXR109092

8. rxn03796, EC 2.3.1.9, 2.3.1.16
   CoA + Benzoyl acetyl-CoA <=> H+ + Acetyl-CoA + Benzoyl-CoA  (cytosol)
   Genes: k141_100792_1423_263
   KEGG R05506; MetaNetX MNXR109642

9. Acyl-CoA:acetyl-CoA C-acyltransferase, EC 2.3.1.9, 2.3.1.16
   Acetyl-CoA + Acyl-CoA <=> CoA + 3-Oxoacyl-CoA  (cytosol)
   Genes: k141_100792_1423_263
   KEGG R00391; MetaNetX MNXR100928

10. Lauroyl-CoA:acetyl-CoA C-acyltransferase, EC 2.3.1.9, 2.3.1.16
   Acetyl-CoA + Lauroyl-CoA <=> CoA + 3-Oxotetradecanoyl-CoA  (cytosol)
   Genes: k141_100792_1423_263
   KEGG R03858; MetaNetX MNXR95201

11. rxn07681, EC 2.3.1.9, 2.3.1.16
   Acetyl-CoA + OPC6-CoA <=> CoA + 3-Oxo-OPC8-CoA  (cytosol)
   Genes: k141_100792_1423_263
   KEGG R07891; MetaNetX MNXR111474

12. rxn07685, EC 2.3.1.9, 2.3.1.16
   Acetyl-CoA + OPC4-CoA <=> CoA + 3-Oxo-OPC6-CoA  (cytosol)
   Genes: k141_100792_1423_263
   KEGG R07895; MetaNetX MNXR111478

13. rxn07689, EC 2.3.1.9, 2.3.1.16
   Acetyl-CoA + (+)-7-Isojasmonic acid CoA <=> CoA + 3-Oxo-OPC4-CoA  (cytosol)
   Genes: k141_100792_1423_263
   KEGG R07899; MetaNetX MNXR111482

14. rxn07727, EC 2.3.1.9, 2.3.1.16
   Acetyl-CoA + (4Z,7Z,10Z,13Z,16Z,19Z)-Docosahexaenoyl-CoA <=> CoA + (6Z,9Z,12Z,15Z,18Z,21Z)-3-Oxotetracosahexa-6,9,12,15,18,21-enoyl-CoA  (cytosol)
   Genes: k141_100792_1423_263
   KEGG R07937; MetaNetX MNXR111520

15. rxn07743, EC 2.3.1.9, 2.3.1.16
   Acetyl-CoA + (4Z,7Z,10Z,13Z,16Z)-Docosapentaenoyl-CoA <=> CoA + (6Z,9Z,12Z,15Z,18Z)-3-Oxotetracosapenta-6,9,12,15,18-enoyl-CoA  (cytosol)
   Genes: k141_100792_1423_263
   KEGG R07953; MetaNetX MNXR111536

16. 7-methyl-3-oxo-6-octenoyl-CoA:acetyl-CoA C-acyltransferase, EC 2.3.1.9, 2.3.1.16
   CoA + 7-Methyl-3-oxo-6-octenoyl-CoA <=> Acetyl-CoA + 5-Methylhex-4-enoyl-CoA  (cytosol)
   Genes: k141_100792_1423_263
   KEGG R08091; MetaNetX MNXR111670

17. 3-methylcrotonyl-CoA:acetyl-CoA C-acyltransferase, EC 2.3.1.9, 2.3.1.16
   CoA + 5-Methyl-3-oxo-4-hexenoyl-CoA <=> H+ + Acetyl-CoA + Dimethylacryloyl-CoA  (cytosol)
   Genes: k141_100792_1423_263
   KEGG R08095; MetaNetX MNXR111674

18. acetyl-CoA C-acyltransferase, putative / 3-ketoacyl-CoA thiolase, putative, EC 2.3.1.9, 2.3.1.16
   CoA + 3alpha,7alpha-Dihydroxy-5beta-24-oxocholestanoyl-CoA => Propionyl-CoA + Chenodeoxyglycocholoyl-CoA  (cytosol)
   Genes: k141_100792_1423_263

19. 3-ketoacyl-CoA thiolase, EC 2.3.1.9, 2.3.1.16
   CoA + 3-Oxostearoyl-CoA => H+ + Acetyl-CoA + Palmitoyl-CoA  (cytosol)
   Genes: k141_100792_1423_263